A KEGG organism pathway
Organism: Acidipropionibacterium virtanenii (Prokaryotes > Bacteria > Actinomycetota > Acidipropionibacterium) (part 1 of 6)
Projected from a reference pathway through KEGG orthologs, so not all of it need apply to this organism.

Reaction sequence 1:
Step 1: Acetyl-CoA + Oxaloacetate <=> Citrate. Citrate + CoA <=> Acetyl-CoA + H2O + Oxaloacetate (R00351, EC 2.3.3.1). Catalysed by citrate synthase: gltA2_1 (JS278_00190), gltA2_2 (JS278_01376).
Step 2: Citrate <=> Isocitrate. Citrate <=> cis-Aconitate + H2O (R01325, EC 4.2.1.3). Catalysed by aconitate hydratase: acnA (JS278_01766). Then: Isocitrate <=> cis-Aconitate + H2O (R01900, EC 4.2.1.3). Catalysed by aconitate hydratase: acnA. Alternatively: Citrate <=> Isocitrate (R01324, EC 4.2.1.3). Catalysed by aconitate hydratase: acnA.
Step 3: Isocitrate <=> 2-Oxoglutarate. Isocitrate + NADP+ <=> Oxalosuccinate + NADPH + H+ (R01899, EC 1.1.1.42). Catalysed by isocitrate dehydrogenase: icd (JS278_01052). Then: Oxalosuccinate <=> 2-Oxoglutarate + CO2 (R00268, EC 1.1.1.42). Catalysed by isocitrate dehydrogenase: icd. Alternatively: Isocitrate + NADP+ <=> 2-Oxoglutarate + CO2 + NADPH + H+ (R00267, EC 1.1.1.42). Catalysed by isocitrate dehydrogenase: icd.
Step 4: 2-Oxoglutarate + Enzyme N6-(lipoyl)lysine => [Dihydrolipoyllysine-residue succinyltransferase] S-succinyldihydrolipoyllysine. 2-Oxoglutarate + Thiamin diphosphate <=> 3-Carboxy-1-hydroxypropyl-ThPP + CO2 (R00621, EC 1.2.4.2). Catalysed by multifunctional 2-oxoglutarate metabolism enzyme: kgd (JS278_01504). Then: 3-Carboxy-1-hydroxypropyl-ThPP + Enzyme N6-(lipoyl)lysine <=> [Dihydrolipoyllysine-residue succinyltransferase] S-succinyldihydrolipoyllysine + Thiamin diphosphate (R03316, EC 1.2.4.2). Catalysed by multifunctional 2-oxoglutarate metabolism enzyme: kgd. Alternatively: 2-Oxoglutarate + Enzyme N6-(lipoyl)lysine <=> [Dihydrolipoyllysine-residue succinyltransferase] S-succinyldihydrolipoyllysine + CO2 (R01700, EC 1.2.4.2). Catalysed by multifunctional 2-oxoglutarate metabolism enzyme: kgd.
Step 5: [Dihydrolipoyllysine-residue succinyltransferase] S-succinyldihydrolipoyllysine => Succinyl-CoA + Enzyme N6-(dihydrolipoyl)lysine. Succinyl-CoA + Enzyme N6-(dihydrolipoyl)lysine <=> CoA + [Dihydrolipoyllysine-residue succinyltransferase] S-succinyldihydrolipoyllysine (R02570, EC 2.3.1.61). Catalysed by multifunctional 2-oxoglutarate metabolism enzyme: kgd.
Step 6: Enzyme N6-(dihydrolipoyl)lysine <=> Enzyme N6-(lipoyl)lysine. Enzyme N6-(dihydrolipoyl)lysine + NAD+ <=> Enzyme N6-(lipoyl)lysine + NADH + H+ (R07618, EC 1.8.1.4). Catalysed by dihydrolipoyl dehydrogenase: lpdC (JS278_01724).
Alternative to steps 4-5: 2-Oxoglutarate <=> Succinyl-CoA. 2 Reduced ferredoxin + Succinyl-CoA + CO2 + 2 H+ <=> 2 Oxidized ferredoxin + 2-Oxoglutarate + CoA (R01197, EC 1.2.7.11, 1.2.7.3). Catalysed by 2-oxoglutarate/2-oxoacid ferredoxin oxidoreductase subunit alpha: korA (JS278_00903); 2-oxoglutarate/2-oxoacid ferredoxin oxidoreductase subunit beta: korB (JS278_00902).
Step 7: Succinyl-CoA <=> Succinate. ATP + Succinate + CoA <=> ADP + Orthophosphate + Succinyl-CoA (R00405, EC 6.2.1.5). Catalysed by succinyl-CoA synthetase alpha subunit: sucD_1 (JS278_01037); succinyl-CoA synthetase beta subunit: sucC (JS278_01036). Alternatively: Succinyl-CoA + Acetate <=> Acetyl-CoA + Succinate (R10343, EC 2.8.3.18). Catalysed by succinyl-CoA:acetate CoA-transferase: JS278_02627.
Step 8: Succinate <=> Fumarate. Quinone + Succinate <=> Hydroquinone + Fumarate (R02164, EC 1.3.5.1). Catalysed by succinate dehydrogenase flavoprotein subunit: frdA_1 (JS278_01349), frdA_2 (JS278_01878); succinate dehydrogenase iron-sulfur subunit: frdB_1 (JS278_01350), frdB_2 (JS278_01877); succinate dehydrogenase cytochrome b subunit: JS278_01348, JS278_01879.
Step 9: Fumarate <=> (S)-Malate. (S)-Malate <=> Fumarate + H2O (R01082, EC 4.2.1.2). Catalysed by fumarate hydratase, class II: fumC (JS278_00172).
Step 10: (S)-Malate <=> Oxaloacetate. (S)-Malate + NAD+ <=> Oxaloacetate + NADH + H+ (R00342, EC 1.1.1.37). Catalysed by malate dehydrogenase: mdh (JS278_01050).

Reaction sequence 2:
Step 1: beta-D-Glucose 6-phosphate <=> D-Glucono-1,5-lactone 6-phosphate. beta-D-Glucose 6-phosphate + NADP+ <=> D-Glucono-1,5-lactone 6-phosphate + NADPH + H+ (R02736, EC 1.1.1.363, 1.1.1.49). Catalysed by glucose-6-phosphate 1-dehydrogenase: zwf2 (JS278_01224). Alternatively: beta-D-Glucose 6-phosphate + NAD+ <=> D-Glucono-1,5-lactone 6-phosphate + NADH + H+ (R10907, EC 1.1.1.363). Catalysed by glucose-6-phosphate 1-dehydrogenase: zwf2.
Step 2: D-Glucono-1,5-lactone 6-phosphate <=> 6-Phospho-D-gluconate. D-Glucono-1,5-lactone 6-phosphate + H2O <=> 6-Phospho-D-gluconate (R02035, EC 3.1.1.31). Catalysed by 6-phosphogluconolactonase: pgl_1 (JS278_01222).
Step 3: 6-Phospho-D-gluconate <=> D-Ribulose 5-phosphate. 6-Phospho-D-gluconate + NADP+ <=> D-Ribulose 5-phosphate + CO2 + NADPH + H+ (R01528, EC 1.1.1.44). Catalysed by 6-phosphogluconate dehydrogenase: gndA (JS278_01187), JS278_02060. Alternatively: 6-Phospho-D-gluconate + NAD+ <=> D-Ribulose 5-phosphate + CO2 + NADH + H+ (R10221, EC 1.1.1.343). Catalysed by 6-phosphogluconate dehydrogenase: gndA, JS278_02060.
Step 4: D-Ribulose 5-phosphate <=> D-Xylulose 5-phosphate (R01529, EC 5.1.3.1). Catalysed by ribulose-phosphate 3-epimerase: rpe (JS278_01652).
Step 5: From the product of step 3: D-Ribulose 5-phosphate <=> D-Ribose 5-phosphate. D-Ribose 5-phosphate <=> D-Ribulose 5-phosphate (R01056, EC 5.3.1.6). Catalysed by ribose 5-phosphate isomerase B: rpiB (JS278_01194), derI1 (JS278_02181).
Step 6: D-Ribose 5-phosphate + D-Xylulose 5-phosphate <=> Sedoheptulose 7-phosphate + D-Glyceraldehyde 3-phosphate. Sedoheptulose 7-phosphate + D-Glyceraldehyde 3-phosphate <=> D-Ribose 5-phosphate + D-Xylulose 5-phosphate (R01641, EC 2.2.1.1). Catalysed by transketolase: tkt (JS278_02175), tktA (JS278_02909).
Step 7: Sedoheptulose 7-phosphate + D-Glyceraldehyde 3-phosphate <=> D-Erythrose 4-phosphate + D-Fructose 6-phosphate (R08575, EC 2.2.1.2). Catalysed by transaldolase: tal_2 (JS278_02398).
Step 8: D-Erythrose 4-phosphate + D-Xylulose 5-phosphate <=> D-Fructose 6-phosphate + D-Glyceraldehyde 3-phosphate. D-Fructose 6-phosphate + D-Glyceraldehyde 3-phosphate <=> D-Erythrose 4-phosphate + D-Xylulose 5-phosphate (R01067, EC 2.2.1.1). Catalysed by transketolase: tkt, tktA.
Step 9: D-Fructose 6-phosphate <=> alpha-D-Glucose 6-phosphate. alpha-D-Glucose 6-phosphate <=> D-Fructose 6-phosphate (R13199, EC 5.3.1.9). Catalysed by glucose-6-phosphate isomerase: pgi (JS278_02660).
Step 10: alpha-D-Glucose 6-phosphate <=> beta-D-Glucose 6-phosphate (R02739, EC 5.1.3.15, 5.3.1.9). Catalysed by glucose-6-phosphate 1-epimerase: yeaD (JS278_02626); glucose-6-phosphate isomerase: pgi.

Reaction sequence 3:
Step 1: Pyruvate <=> (S)-2-Acetolactate. (S)-2-Acetolactate + CO2 <=> 2 Pyruvate (R00226, EC 2.2.1.6). Catalysed by acetolactate synthase I/II/III large subunit: ilvB1 (JS278_01412); acetolactate synthase I/III small subunit: ilvH (JS278_01413).
Step 2: (S)-2-Acetolactate <=> 3-Hydroxy-3-methyl-2-oxobutanoic acid (R05071, EC 1.1.1.86). Catalysed by ketol-acid reductoisomerase: ilvC (JS278_01414).
Step 3: 3-Hydroxy-3-methyl-2-oxobutanoic acid => (R)-2,3-Dihydroxy-3-methylbutanoate. (R)-2,3-Dihydroxy-3-methylbutanoate + NADP+ <=> 3-Hydroxy-3-methyl-2-oxobutanoic acid + NADPH + H+ (R04440, EC 1.1.1.86). Catalysed by ketol-acid reductoisomerase: ilvC.
Alternative to steps 2-3: (S)-2-Acetolactate => (R)-2,3-Dihydroxy-3-methylbutanoate. (R)-2,3-Dihydroxy-3-methylbutanoate + NADP+ <=> (S)-2-Acetolactate + NADPH + H+ (R04439, EC 1.1.1.86). Catalysed by ketol-acid reductoisomerase: ilvC.
Step 4: (R)-2,3-Dihydroxy-3-methylbutanoate <=> 3-Methyl-2-oxobutanoic acid. (R)-2,3-Dihydroxy-3-methylbutanoate <=> 3-Methyl-2-oxobutanoic acid + H2O (R04441, EC 4.2.1.9). Catalysed by dihydroxy-acid dehydratase: ilvD (JS278_00725).
Step 5: 3-Methyl-2-oxobutanoic acid <=> L-Valine. L-Valine + 2-Oxoglutarate <=> 3-Methyl-2-oxobutanoic acid + L-Glutamate (R01214, EC 2.6.1.42). Catalysed by branched-chain amino acid aminotransferase: ilvE (JS278_01419).
Step 6: New starting compound: 2-Oxobutanoate <=> (S)-2-Aceto-2-hydroxybutanoate. Pyruvate + 2-Oxobutanoate <=> (S)-2-Aceto-2-hydroxybutanoate + CO2 (R08648, EC 2.2.1.6). Catalysed by acetolactate synthase I/II/III large subunit: ilvB1; acetolactate synthase I/III small subunit: ilvH.
Step 7: (S)-2-Aceto-2-hydroxybutanoate <=> (R)-3-Hydroxy-3-methyl-2-oxopentanoate (R05069, EC 1.1.1.86). Catalysed by ketol-acid reductoisomerase: ilvC.
Step 8: (R)-3-Hydroxy-3-methyl-2-oxopentanoate => (R)-2,3-Dihydroxy-3-methylpentanoate. (R)-2,3-Dihydroxy-3-methylpentanoate + NADP+ <=> (R)-3-Hydroxy-3-methyl-2-oxopentanoate + NADPH + H+ (R05068, EC 1.1.1.86). Catalysed by ketol-acid reductoisomerase: ilvC.
Step 9: (R)-2,3-Dihydroxy-3-methylpentanoate <=> (S)-3-Methyl-2-oxopentanoic acid. (R)-2,3-Dihydroxy-3-methylpentanoate <=> (S)-3-Methyl-2-oxopentanoic acid + H2O (R05070, EC 4.2.1.9). Catalysed by dihydroxy-acid dehydratase: ilvD.
Step 10: (S)-3-Methyl-2-oxopentanoic acid <=> L-Isoleucine. L-Isoleucine + 2-Oxoglutarate <=> (S)-3-Methyl-2-oxopentanoic acid + L-Glutamate (R02199, EC 2.6.1.42). Catalysed by branched-chain amino acid aminotransferase: ilvE.

Reaction sequence 4:
Step 1: 5-Phospho-alpha-D-ribose 1-diphosphate + L-Glutamine <=> 5-Phosphoribosylamine. 5-Phosphoribosylamine + Diphosphate + L-Glutamate <=> L-Glutamine + 5-Phospho-alpha-D-ribose 1-diphosphate + H2O (R01072, EC 2.4.2.14). Catalysed by amidophosphoribosyltransferase: purF (JS278_00779).
Step 2: 5-Phosphoribosylamine <=> 5'-Phosphoribosylglycinamide. ATP + 5-Phosphoribosylamine + Glycine <=> ADP + Orthophosphate + 5'-Phosphoribosylglycinamide (R04144, EC 6.3.4.13). Catalysed by phosphoribosylamine---glycine ligase: purD (JS278_00763).
Step 3: 5'-Phosphoribosylglycinamide <=> 5'-Phosphoribosyl-N-formylglycinamide. 10-Formyltetrahydrofolate + 5'-Phosphoribosylglycinamide <=> Tetrahydrofolate + 5'-Phosphoribosyl-N-formylglycinamide (R04325, EC 2.1.2.2). Catalysed by phosphoribosylglycinamide formyltransferase 1: purN (JS278_01044).
Step 4: 5'-Phosphoribosyl-N-formylglycinamide <=> 2-(Formamido)-N1-(5'-phosphoribosyl)acetamidine. ATP + 5'-Phosphoribosyl-N-formylglycinamide + L-Glutamine + H2O <=> ADP + Orthophosphate + 2-(Formamido)-N1-(5'-phosphoribosyl)acetamidine + L-Glutamate (R04463, EC 6.3.5.3). Catalysed by phosphoribosylformylglycinamidine synthase subunit PurS: purC (JS278_00765); phosphoribosylformylglycinamidine synthase subunit PurQ / glutaminase: purQ (JS278_00766); phosphoribosylformylglycinamidine synthase subunit PurL: purL (JS278_00772).
Step 5: 2-(Formamido)-N1-(5'-phosphoribosyl)acetamidine <=> Aminoimidazole ribotide. ATP + 2-(Formamido)-N1-(5'-phosphoribosyl)acetamidine <=> ADP + Orthophosphate + Aminoimidazole ribotide (R04208, EC 6.3.3.1). Catalysed by phosphoribosylformylglycinamidine cyclo-ligase: purM (JS278_00780).
Step 6: Aminoimidazole ribotide <=> 5-Carboxyamino-1-(5-phospho-D-ribosyl)imidazole. ATP + Aminoimidazole ribotide + HCO3- <=> ADP + Orthophosphate + 5-Carboxyamino-1-(5-phospho-D-ribosyl)imidazole (R07404, EC 6.3.4.18). Catalysed by 5-(carboxyamino)imidazole ribonucleotide synthase: purK (JS278_01084).
Step 7: 5-Carboxyamino-1-(5-phospho-D-ribosyl)imidazole <=> 1-(5-Phospho-D-ribosyl)-5-amino-4-imidazolecarboxylate (R07405, EC 5.4.99.18). Catalysed by 5-(carboxyamino)imidazole ribonucleotide mutase: purE (JS278_01085).
Step 8: 1-(5-Phospho-D-ribosyl)-5-amino-4-imidazolecarboxylate <=> 1-(5'-Phosphoribosyl)-5-amino-4-(N-succinocarboxamide)-imidazole. ATP + 1-(5-Phospho-D-ribosyl)-5-amino-4-imidazolecarboxylate + L-Aspartate <=> ADP + Orthophosphate + 1-(5'-Phosphoribosyl)-5-amino-4-(N-succinocarboxamide)-imidazole (R04591, EC 6.3.2.6). Catalysed by phosphoribosylaminoimidazole-succinocarboxamide synthase: purC.
Step 9: 1-(5'-Phosphoribosyl)-5-amino-4-(N-succinocarboxamide)-imidazole <=> 1-(5'-Phosphoribosyl)-5-amino-4-imidazolecarboxamide. 1-(5'-Phosphoribosyl)-5-amino-4-(N-succinocarboxamide)-imidazole <=> Fumarate + 1-(5'-Phosphoribosyl)-5-amino-4-imidazolecarboxamide (R04559, EC 4.3.2.2). Catalysed by adenylosuccinate lyase: purB (JS278_00764).
Step 10: 1-(5'-Phosphoribosyl)-5-amino-4-imidazolecarboxamide <=> 1-(5'-Phosphoribosyl)-5-formamido-4-imidazolecarboxamide. 10-Formyltetrahydrofolate + 1-(5'-Phosphoribosyl)-5-amino-4-imidazolecarboxamide <=> Tetrahydrofolate + 1-(5'-Phosphoribosyl)-5-formamido-4-imidazolecarboxamide (R04560, EC 2.1.2.3). Catalysed by phosphoribosylaminoimidazolecarboxamide formyltransferase / IMP cyclohydrolase: purH (JS278_01045).
Step 11: 1-(5'-Phosphoribosyl)-5-formamido-4-imidazolecarboxamide <=> IMP. IMP + H2O <=> 1-(5'-Phosphoribosyl)-5-formamido-4-imidazolecarboxamide (R01127, EC 3.5.4.10). Catalysed by phosphoribosylaminoimidazolecarboxamide formyltransferase / IMP cyclohydrolase: purH.

Reaction sequence 5:
Step 1: alpha-D-Glucose <=> alpha-D-Glucose 6-phosphate. ATP + alpha-D-Glucose <=> ADP + alpha-D-Glucose 6-phosphate (R01786, EC 2.7.1.2). Catalysed by glucokinase: glkA (JS278_02079). Alternatively: Polyphosphate + alpha-D-Glucose <=> Polyphosphate + alpha-D-Glucose 6-phosphate (R02189, EC 2.7.1.63). Catalysed by polyphosphate glucokinase: ppgK (JS278_02653).
Step 2: alpha-D-Glucose 6-phosphate <=> D-Fructose 6-phosphate. Reaction R13199 (pgi), as in step 9 of reaction sequence 2.
Step 3: D-Fructose 6-phosphate <=> D-Fructose 1,6-bisphosphate. ATP + D-Fructose 6-phosphate <=> ADP + D-Fructose 1,6-bisphosphate (R00756, EC 2.7.1.11). Catalysed by 6-phosphofructokinase 1: pfkA (JS278_00202); 6-phosphofructokinase 2: pfkB (JS278_02842); ATP-dependent phosphofructokinase / diphosphate-dependent phosphofructokinase: pfkA2 (JS278_03070).
Step 4: D-Fructose 1,6-bisphosphate <=> Glycerone phosphate + D-Glyceraldehyde 3-phosphate (R01068, EC 4.1.2.13). Catalysed by fructose-bisphosphate aldolase, class I: fda (JS278_02586); fructose-bisphosphate aldolase, class II: fbaA (JS278_02499), fba (JS278_02525); fructose-bisphosphate aldolase, class I: griI (JS278_00487).
Step 5: Glycerone phosphate <=> D-Glyceraldehyde 3-phosphate. D-Glyceraldehyde 3-phosphate <=> Glycerone phosphate (R01015, EC 5.3.1.1). Catalysed by triosephosphate isomerase (TIM): tpiA (JS278_02007), JS278_02497.
Step 6: D-Glyceraldehyde 3-phosphate <=> 3-Phospho-D-glyceroyl phosphate. D-Glyceraldehyde 3-phosphate + Orthophosphate + NAD+ <=> 3-Phospho-D-glyceroyl phosphate + NADH + H+ (R01061, EC 1.2.1.12). Catalysed by glyceraldehyde 3-phosphate dehydrogenase (phosphorylating): gap2_1 (JS278_02009), gap2_2 (JS278_02351).
Step 7: 3-Phospho-D-glyceroyl phosphate <=> 3-Phospho-D-glycerate. ATP + 3-Phospho-D-glycerate <=> ADP + 3-Phospho-D-glyceroyl phosphate (R01512, EC 2.7.2.3). Catalysed by phosphoglycerate kinase: pgk (JS278_02008).
Step 8: 3-Phospho-D-glycerate <=> 2-Phospho-D-glycerate. 2-Phospho-D-glycerate <=> 3-Phospho-D-glycerate (R01518, EC 5.4.2.11). Catalysed by 2,3-bisphosphoglycerate-dependent phosphoglycerate mutase: JS278_02014, gpmA (JS278_02517); 2,3-bisphosphoglycerate-dependent phosphoglycerate mutase: pspB (JS278_02461).
Step 9: 2-Phospho-D-glycerate <=> Phosphoenolpyruvate. 2-Phospho-D-glycerate <=> Phosphoenolpyruvate + H2O (R00658, EC 4.2.1.11). Catalysed by enolase 1/2/3: eno_1 (JS278_02319), eno_2 (JS278_02673).
Step 10: Phosphoenolpyruvate <=> Pyruvate. ATP + Pyruvate <=> ADP + Phosphoenolpyruvate (R00200, EC 2.7.1.40). Catalysed by pyruvate kinase: pyk (JS278_02029).

Reaction sequence 6:
Step 1: 5-Phospho-alpha-D-ribose 1-diphosphate <=> 1-(5-Phospho-D-ribosyl)-ATP. 1-(5-Phospho-D-ribosyl)-ATP + Diphosphate <=> ATP + 5-Phospho-alpha-D-ribose 1-diphosphate (R01071, EC 2.4.2.17). Catalysed by ATP phosphoribosyltransferase: hisG (JS278_01381).
Step 2: 1-(5-Phospho-D-ribosyl)-ATP <=> Phosphoribosyl-AMP. 1-(5-Phospho-D-ribosyl)-ATP + H2O <=> Phosphoribosyl-AMP + Diphosphate (R04035, EC 3.6.1.31). Catalysed by phosphoribosyl-ATP pyrophosphohydrolase: hisE (JS278_01380).
Step 3: Phosphoribosyl-AMP <=> 5-(5-Phospho-D-ribosylaminoformimino)-1-(5-phosphoribosyl)-imidazole-4-carboxamide. Phosphoribosyl-AMP + H2O <=> 5-(5-Phospho-D-ribosylaminoformimino)-1-(5-phosphoribosyl)-imidazole-4-carboxamide (R04037, EC 3.5.4.19). Catalysed by phosphoribosyl-AMP cyclohydrolase: hisI (JS278_01585).
Step 4: 5-(5-Phospho-D-ribosylaminoformimino)-1-(5-phosphoribosyl)-imidazole-4-carboxamide <=> N-(5'-Phospho-D-1'-ribulosylformimino)-5-amino-1-(5''-phospho-D-ribosyl)-4-imidazolecarboxamide (R04640, EC 5.3.1.16). Catalysed by phosphoribosyl isomerase A: hisA (JS278_01603).
Step 5: N-(5'-Phospho-D-1'-ribulosylformimino)-5-amino-1-(5''-phospho-D-ribosyl)-4-imidazolecarboxamide <=> D-erythro-1-(Imidazol-4-yl)glycerol 3-phosphate. N-(5'-Phospho-D-1'-ribulosylformimino)-5-amino-1-(5''-phospho-D-ribosyl)-4-imidazolecarboxamide + L-Glutamine <=> D-erythro-1-(Imidazol-4-yl)glycerol 3-phosphate + 1-(5'-Phosphoribosyl)-5-amino-4-imidazolecarboxamide + L-Glutamate (R04558, EC 4.3.2.10). Catalysed by imidazole glycerol-phosphate synthase subunit HisF: hisF (JS278_01410); imidazole glycerol-phosphate synthase subunit HisH: hisH (JS278_01602).
Step 6: D-erythro-1-(Imidazol-4-yl)glycerol 3-phosphate <=> 3-(Imidazol-4-yl)-2-oxopropyl phosphate. D-erythro-1-(Imidazol-4-yl)glycerol 3-phosphate <=> 3-(Imidazol-4-yl)-2-oxopropyl phosphate + H2O (R03457, EC 4.2.1.19). Catalysed by imidazoleglycerol-phosphate dehydratase: hisB (JS278_01601).
Step 7: 3-(Imidazol-4-yl)-2-oxopropyl phosphate <=> L-Histidinol phosphate. L-Histidinol phosphate + 2-Oxoglutarate <=> 3-(Imidazol-4-yl)-2-oxopropyl phosphate + L-Glutamate (R03243, EC 2.6.1.9). Catalysed by histidinol-phosphate aminotransferase: pat (JS278_00070), hisC (JS278_01600).
Step 8: L-Histidinol phosphate <=> L-Histidinol. L-Histidinol phosphate + H2O <=> L-Histidinol + Orthophosphate (R03013, EC 3.1.3.15). Catalysed by histidinol-phosphatase: hisN (JS278_01494).
Step 9: L-Histidinol <=> L-Histidinal. L-Histidinol + NAD+ <=> L-Histidinal + NADH + H+ (R03012, EC 1.1.1.23). Catalysed by histidinol dehydrogenase: hisD (JS278_01599).
Step 10: L-Histidinal <=> L-Histidine. L-Histidinal + H2O + NAD+ <=> L-Histidine + NADH + H+ (R01163, EC 1.1.1.23). Catalysed by histidinol dehydrogenase: hisD.

Reaction sequence 7:
Step 1: L-Aspartate <=> 4-Phospho-L-aspartate. ATP + L-Aspartate <=> ADP + 4-Phospho-L-aspartate (R00480, EC 2.7.2.4). Catalysed by aspartate kinase: ask (JS278_02681).
Step 2: 4-Phospho-L-aspartate <=> L-Aspartate 4-semialdehyde. L-Aspartate 4-semialdehyde + Orthophosphate + NADP+ <=> 4-Phospho-L-aspartate + NADPH + H+ (R02291, EC 1.2.1.11). Catalysed by aspartate-semialdehyde dehydrogenase: asd (JS278_00710).
Step 3: L-Aspartate 4-semialdehyde <=> (2S,4S)-4-Hydroxy-2,3,4,5-tetrahydrodipicolinate. L-Aspartate 4-semialdehyde + Pyruvate <=> (2S,4S)-4-Hydroxy-2,3,4,5-tetrahydrodipicolinate + H2O (R10147, EC 4.3.3.7). Catalysed by 4-hydroxy-tetrahydrodipicolinate synthase: dapA (JS278_02152).
Step 4: (2S,4S)-4-Hydroxy-2,3,4,5-tetrahydrodipicolinate <=> 2,3,4,5-Tetrahydrodipicolinate. 2,3,4,5-Tetrahydrodipicolinate + NAD+ + H2O <=> (2S,4S)-4-Hydroxy-2,3,4,5-tetrahydrodipicolinate + NADH + H+ (R04198, EC 1.17.1.8). Catalysed by 4-hydroxy-tetrahydrodipicolinate reductase: dapB (JS278_01324). Alternatively: 2,3,4,5-Tetrahydrodipicolinate + NADP+ + H2O <=> (2S,4S)-4-Hydroxy-2,3,4,5-tetrahydrodipicolinate + NADPH + H+ (R04199, EC 1.17.1.8). Catalysed by 4-hydroxy-tetrahydrodipicolinate reductase: dapB.
Step 5: 2,3,4,5-Tetrahydrodipicolinate <=> N-Succinyl-2-L-amino-6-oxoheptanedioate. Succinyl-CoA + 2,3,4,5-Tetrahydrodipicolinate + H2O <=> CoA + N-Succinyl-2-L-amino-6-oxoheptanedioate (R04365, EC 2.3.1.117). Catalysed by 2,3,4,5-tetrahydropyridine-2,6-dicarboxylate N-succinyltransferase: dapD (JS278_02161).
Step 6: N-Succinyl-2-L-amino-6-oxoheptanedioate <=> N-Succinyl-LL-2,6-diaminoheptanedioate. N-Succinyl-LL-2,6-diaminoheptanedioate + 2-Oxoglutarate <=> N-Succinyl-2-L-amino-6-oxoheptanedioate + L-Glutamate (R04475, EC 2.6.1.17). Catalysed by acetylornithine/N-succinyldiaminopimelate aminotransferase: argD (JS278_01446); N-succinyldiaminopimelate aminotransferase: dapC (JS278_00283).
Step 7: N-Succinyl-LL-2,6-diaminoheptanedioate <=> LL-2,6-Diaminoheptanedioate. N-Succinyl-LL-2,6-diaminoheptanedioate + H2O <=> Succinate + LL-2,6-Diaminoheptanedioate (R02734, EC 3.5.1.18). Catalysed by succinyl-diaminopimelate desuccinylase: dapE_4 (JS278_02160).
Step 8: LL-2,6-Diaminoheptanedioate <=> meso-2,6-Diaminoheptanedioate (R02735, EC 5.1.1.7). Catalysed by diaminopimelate epimerase: dapF (JS278_01802).
Step 9: meso-2,6-Diaminoheptanedioate <=> L-Lysine. meso-2,6-Diaminoheptanedioate <=> L-Lysine + CO2 (R00451, EC 4.1.1.20). Catalysed by diaminopimelate decarboxylase: lysA (JS278_01508).

Reaction sequence 8 (genes listed for only part of it):
Step 1: L-Aspartate <=> 4-Phospho-L-aspartate. Reaction R00480 (ask), as in step 1 of reaction sequence 7.
Step 2: 4-Phospho-L-aspartate <=> L-Aspartate 4-semialdehyde. Reaction R02291 (asd), as in step 2 of reaction sequence 7.
Step 3: L-Aspartate 4-semialdehyde <=> L-Homoserine. L-Homoserine + NAD+ <=> L-Aspartate 4-semialdehyde + NADH + H+ (R01773, EC 1.1.1.3). Catalysed by homoserine dehydrogenase: hom (JS278_01509). Alternatively: L-Homoserine + NADP+ <=> L-Aspartate 4-semialdehyde + NADPH + H+ (R01775, EC 1.1.1.3). Catalysed by homoserine dehydrogenase: hom.
Step 4: L-Homoserine <=> O-Succinyl-L-homoserine. Succinyl-CoA + L-Homoserine <=> CoA + O-Succinyl-L-homoserine (R01777, EC 2.3.1.46). Catalysed by homoserine O-acetyltransferase/O-succinyltransferase: metX (JS278_01715).
Step 5: O-Succinyl-L-homoserine <=> L-Cystathionine. O-Succinyl-L-homoserine + L-Cysteine <=> L-Cystathionine + Succinate (R03260, EC 2.5.1.48). Catalysed by cystathionine gamma-synthase: metB (JS278_02482).
Step 6: From the product of step 3: L-Homoserine <=> O-Phospho-L-homoserine. ATP + L-Homoserine <=> ADP + O-Phospho-L-homoserine (R01771, EC 2.7.1.39). Catalysed by homoserine kinase: thrB (JS278_01510).
Step 7: O-Phospho-L-homoserine <=> L-Cystathionine. Reaction R13363. No gene is listed for this step.
Step 8: L-Cystathionine <=> L-Homocysteine. L-Cystathionine + H2O <=> L-Homocysteine + Ammonia + Pyruvate (R01286, EC 4.4.1.13). Catalysed by cysteine-S-conjugate beta-lyase: metC (JS278_00443).
Step 9: L-Homocysteine <=> L-Methionine. 5-Methyltetrahydrofolate + L-Homocysteine <=> Tetrahydrofolate + L-Methionine (R00946, EC 2.1.1.13). Catalysed by 5-methyltetrahydrofolate--homocysteine methyltransferase: metH (JS278_01654). Alternatively: 5-Methyltetrahydropteroyltri-L-glutamate + L-Homocysteine <=> Tetrahydropteroyltri-L-glutamate + L-Methionine (R04405, EC 2.1.1.14). Catalysed by 5-methyltetrahydropteroyltriglutamate--homocysteine methyltransferase: metE (JS278_00039).

Reaction sequence 9:
Step 1: D-Glyceraldehyde 3-phosphate + Pyruvate <=> 1-Deoxy-D-xylulose 5-phosphate. Pyruvate + D-Glyceraldehyde 3-phosphate <=> 1-Deoxy-D-xylulose 5-phosphate + CO2 (R05636, EC 2.2.1.7). Catalysed by 1-deoxy-D-xylulose-5-phosphate synthase: dxs (JS278_01765).
Step 2: 1-Deoxy-D-xylulose 5-phosphate <=> 2-C-Methyl-D-erythritol 4-phosphate. 2-C-Methyl-D-erythritol 4-phosphate + NADP+ <=> 1-Deoxy-D-xylulose 5-phosphate + NADPH + H+ (R05688, EC 1.1.1.267). Catalysed by 1-deoxy-D-xylulose-5-phosphate reductoisomerase: dxr (JS278_01259).
Step 3: 2-C-Methyl-D-erythritol 4-phosphate <=> 4-(Cytidine 5'-diphospho)-2-C-methyl-D-erythritol. 2-C-Methyl-D-erythritol 4-phosphate + CTP <=> 4-(Cytidine 5'-diphospho)-2-C-methyl-D-erythritol + Diphosphate (R05633, EC 2.7.7.60). Catalysed by 2-C-methyl-D-erythritol 4-phosphate cytidylyltransferase: ispD (JS278_02496).
Step 4: 4-(Cytidine 5'-diphospho)-2-C-methyl-D-erythritol <=> 2-Phospho-4-(cytidine 5'-diphospho)-2-C-methyl-D-erythritol. 4-(Cytidine 5'-diphospho)-2-C-methyl-D-erythritol + ATP <=> 2-Phospho-4-(cytidine 5'-diphospho)-2-C-methyl-D-erythritol + ADP (R05634, EC 2.7.1.148). Catalysed by 4-diphosphocytidyl-2-C-methyl-D-erythritol kinase: ispE (JS278_02333).
Step 5: 2-Phospho-4-(cytidine 5'-diphospho)-2-C-methyl-D-erythritol <=> 2-C-Methyl-D-erythritol 2,4-cyclodiphosphate. 2-Phospho-4-(cytidine 5'-diphospho)-2-C-methyl-D-erythritol <=> 2-C-Methyl-D-erythritol 2,4-cyclodiphosphate + CMP (R05637, EC 4.6.1.12). Catalysed by 2-C-methyl-D-erythritol 2,4-cyclodiphosphate synthase: ispF (JS278_02495).
Step 6: 2-C-Methyl-D-erythritol 2,4-cyclodiphosphate <=> 1-Hydroxy-2-methyl-2-butenyl 4-diphosphate. 2-C-Methyl-D-erythritol 2,4-cyclodiphosphate + 2 Reduced ferredoxin <=> 1-Hydroxy-2-methyl-2-butenyl 4-diphosphate + H2O + 2 Oxidized ferredoxin (R08689, EC 1.17.7.1). Catalysed by (E)-4-hydroxy-3-methylbut-2-enyl-diphosphate synthase: ispG (JS278_01294). Alternatively: 1-Hydroxy-2-methyl-2-butenyl 4-diphosphate + H2O + Oxidized flavodoxin <=> 2-C-Methyl-D-erythritol 2,4-cyclodiphosphate + Reduced flavodoxin (R10859, EC 1.17.7.3). Catalysed by (E)-4-hydroxy-3-methylbut-2-enyl-diphosphate synthase: ispG.
Step 7: 1-Hydroxy-2-methyl-2-butenyl 4-diphosphate <=> Isopentenyl diphosphate. 1-Hydroxy-2-methyl-2-butenyl 4-diphosphate + 2 Reduced ferredoxin + 2 H+ <=> Isopentenyl diphosphate + 2 Oxidized ferredoxin + H2O (R05884, EC 1.17.7.4). Catalysed by 4-hydroxy-3-methylbut-2-en-1-yl diphosphate reductase: ispH1 (JS278_02265).
Step 8: Isopentenyl diphosphate <=> Dimethylallyl diphosphate (R01123, EC 5.3.3.2). Catalysed by isopentenyl-diphosphate Delta-isomerase: idi (JS278_00314), fni (JS278_00854).

Reaction sequence 10:
Step 1: D-Fructose 6-phosphate <=> D-Glucosamine 6-phosphate. L-Glutamine + D-Fructose 6-phosphate <=> L-Glutamate + D-Glucosamine 6-phosphate (R00768, EC 2.6.1.16). Catalysed by glutamine---fructose-6-phosphate transaminase (isomerizing): glmS (JS278_00999).
Step 2: D-Glucosamine 6-phosphate <=> alpha-D-Glucosamine 1-phosphate. alpha-D-Glucosamine 1-phosphate <=> D-Glucosamine 6-phosphate (R02060, EC 5.4.2.10). Catalysed by phosphoglucosamine mutase: glmM (JS278_00995).
Step 3: alpha-D-Glucosamine 1-phosphate <=> N-Acetyl-alpha-D-glucosamine 1-phosphate. Acetyl-CoA + alpha-D-Glucosamine 1-phosphate <=> CoA + N-Acetyl-alpha-D-glucosamine 1-phosphate (R05332, EC 2.3.1.157). Catalysed by bifunctional UDP-N-acetylglucosamine pyrophosphorylase / glucosamine-1-phosphate N-acetyltransferase: glmU_2 (JS278_02329).
Step 4: N-Acetyl-alpha-D-glucosamine 1-phosphate <=> UDP-N-acetyl-alpha-D-glucosamine. UTP + N-Acetyl-alpha-D-glucosamine 1-phosphate <=> Diphosphate + UDP-N-acetyl-alpha-D-glucosamine (R00416, EC 2.7.7.23). Catalysed by UDP-N-acetylglucosamine/UDP-N-acetylgalactosamine diphosphorylase: glmU_1 (JS278_01917); bifunctional UDP-N-acetylglucosamine pyrophosphorylase / glucosamine-1-phosphate N-acetyltransferase: glmU_2.
Step 5: UDP-N-acetyl-alpha-D-glucosamine <=> UDP-N-acetyl-3-(1-carboxyvinyl)-D-glucosamine. Phosphoenolpyruvate + UDP-N-acetyl-alpha-D-glucosamine <=> UDP-N-acetyl-3-(1-carboxyvinyl)-D-glucosamine + Orthophosphate (R00660, EC 2.5.1.7). Catalysed by UDP-N-acetylglucosamine 1-carboxyvinyltransferase: murA2 (JS278_01723).
Step 6: UDP-N-acetyl-3-(1-carboxyvinyl)-D-glucosamine <=> UDP-N-acetylmuramate. UDP-N-acetylmuramate + NAD+ <=> UDP-N-acetyl-3-(1-carboxyvinyl)-D-glucosamine + NADH + H+ (R03191, EC 1.3.1.98). Catalysed by UDP-N-acetylmuramate dehydrogenase: murB (JS278_00917). Alternatively: UDP-N-acetylmuramate + NADP+ <=> UDP-N-acetyl-3-(1-carboxyvinyl)-D-glucosamine + NADPH + H+ (R03192, EC 1.3.1.98). Catalysed by UDP-N-acetylmuramate dehydrogenase: murB.

Reaction sequence 11:
Step 1: L-Aspartate <=> Iminoaspartate. L-Aspartate + Oxygen <=> Iminoaspartate + Hydrogen peroxide (R00481, EC 1.4.3.16). Catalysed by L-aspartate oxidase: nadB (JS278_01883).
Step 2: Iminoaspartate <=> Quinolinate. Quinolinate + 2 H2O + Orthophosphate <=> Iminoaspartate + Glycerone phosphate (R04292, EC 2.5.1.72). Catalysed by quinolinate synthase: nadA (JS278_01882).
Step 3: Quinolinate <=> Nicotinate D-ribonucleotide. Nicotinate D-ribonucleotide + Diphosphate + CO2 <=> Quinolinate + 5-Phospho-alpha-D-ribose 1-diphosphate (R03348, EC 2.4.2.19). Catalysed by nicotinate-nucleotide pyrophosphorylase (carboxylating): nadC (JS278_01884).
Step 4: Nicotinate D-ribonucleotide <=> Deamino-NAD+. ATP + Nicotinate D-ribonucleotide <=> Diphosphate + Deamino-NAD+ (R03005, EC 2.7.7.18). Catalysed by nicotinate-nucleotide adenylyltransferase: nadD (JS278_01990).
Step 5: Deamino-NAD+ <=> NAD+. ATP + Deamino-NAD+ + Ammonia <=> AMP + Diphosphate + NAD+ (R00189, EC 6.3.1.5). Catalysed by NAD+ synthase: nadE_2 (JS278_01532). Alternatively: ATP + Deamino-NAD+ + L-Glutamine + H2O <=> AMP + Diphosphate + NAD+ + L-Glutamate (R00257, EC 6.3.5.1). Catalysed by NAD+ synthase (glutamine-hydrolysing): nadE_1 (JS278_00208).

Reaction sequence 12:
Step 1: L-Glutamate <=> N-Acetyl-L-glutamate. Acetyl-CoA + L-Glutamate <=> CoA + N-Acetyl-L-glutamate (R00259, EC 2.3.1.1). Catalysed by glutamate N-acetyltransferase / amino-acid N-acetyltransferase: argJ (JS278_01444).
Step 2: N-Acetyl-L-glutamate <=> N-Acetyl-L-glutamate 5-phosphate. ATP + N-Acetyl-L-glutamate <=> ADP + N-Acetyl-L-glutamate 5-phosphate (R02649, EC 2.7.2.8). Catalysed by acetylglutamate kinase: argB (JS278_01445).
Step 3: N-Acetyl-L-glutamate 5-phosphate <=> N-Acetyl-L-glutamate 5-semialdehyde. N-Acetyl-L-glutamate 5-semialdehyde + Orthophosphate + NADP+ <=> N-Acetyl-L-glutamate 5-phosphate + NADPH + H+ (R03443, EC 1.2.1.38). Catalysed by N-acetyl-gamma-glutamyl-phosphate reductase: argC (JS278_01443).
Step 4: N-Acetyl-L-glutamate 5-semialdehyde <=> N-Acetylornithine. N-Acetylornithine + 2-Oxoglutarate <=> N-Acetyl-L-glutamate 5-semialdehyde + L-Glutamate (R02283, EC 2.6.1.11). Catalysed by acetylornithine/N-succinyldiaminopimelate aminotransferase: argD.
Step 5: N-Acetylornithine <=> L-Ornithine. N-Acetylornithine + L-Glutamate <=> L-Ornithine + N-Acetyl-L-glutamate (R02282, EC 2.3.1.35). Catalysed by glutamate N-acetyltransferase / amino-acid N-acetyltransferase: argJ.

Reaction sequence 13:
Step 1: IMP <=> Xanthosine 5'-phosphate. IMP + NAD+ + H2O <=> Xanthosine 5'-phosphate + NADH + H+ (R01130, EC 1.1.1.205). Catalysed by IMP dehydrogenase: guaB (JS278_01018), JS278_01019.
Step 2: Xanthosine 5'-phosphate <=> GMP. ATP + Xanthosine 5'-phosphate + Ammonia <=> AMP + Diphosphate + GMP (R01230, EC 6.3.5.2). Catalysed by GMP synthase (glutamine-hydrolysing): guaA_1 (JS278_00982), guaA_2 (JS278_01022), JS278_01128. Alternatively: ATP + Xanthosine 5'-phosphate + L-Glutamine + H2O <=> AMP + Diphosphate + GMP + L-Glutamate (R01231, EC 6.3.5.2). Catalysed by GMP synthase (glutamine-hydrolysing): guaA_1, guaA_2, JS278_01128.
Step 3: GMP <=> GDP. ATP + GMP <=> ADP + GDP (R00332, EC 2.7.4.8). Catalysed by guanylate kinase: gmk (JS278_01641).
Step 4: GDP <=> GTP. ATP + GDP <=> ADP + GTP (R00330, EC 2.7.4.6). Catalysed by nucleoside-diphosphate kinase: ndkA (JS278_02002).

Reaction sequence 14:
Step 1: UMP <=> UDP. ATP + UMP <=> ADP + UDP (R00158, EC 2.7.4.22). Catalysed by uridylate kinase: pyrH (JS278_01286).
Step 2: UDP <=> UTP. ATP + UDP <=> ADP + UTP (R00156, EC 2.7.4.6). Catalysed by nucleoside-diphosphate kinase: ndkA.
Step 3: UTP <=> CTP. ATP + UTP + Ammonia <=> ADP + Orthophosphate + CTP (R00571, EC 6.3.4.2). Catalysed by CTP synthase: pyrG (JS278_01395). Alternatively: ATP + UTP + L-Glutamine + H2O <=> ADP + Orthophosphate + CTP + L-Glutamate (R00573, EC 6.3.4.2). Catalysed by CTP synthase: pyrG.
Step 4: CTP <=> CDP. ATP + CDP <=> ADP + CTP (R00570, EC 2.7.4.6). Catalysed by nucleoside-diphosphate kinase: ndkA.

Reaction sequence 15:
Step 1: Pantothenate <=> D-4'-Phosphopantothenate. ATP + Pantothenate <=> ADP + D-4'-Phosphopantothenate (R03018, EC 2.7.1.33). Catalysed by type I pantothenate kinase: coaA (JS278_00997).
Step 2: D-4'-Phosphopantothenate <=> (R)-4'-Phosphopantothenoyl-L-cysteine. CTP + D-4'-Phosphopantothenate + L-Cysteine <=> CMP + Diphosphate + (R)-4'-Phosphopantothenoyl-L-cysteine (R04231, EC 6.3.2.5). Catalysed by phosphopantothenoylcysteine decarboxylase / phosphopantothenate---cysteine ligase: coaBC (JS278_01643).
Step 3: (R)-4'-Phosphopantothenoyl-L-cysteine <=> Pantetheine 4'-phosphate. (R)-4'-Phosphopantothenoyl-L-cysteine <=> Pantetheine 4'-phosphate + CO2 (R03269, EC 4.1.1.36). Catalysed by phosphopantothenoylcysteine decarboxylase / phosphopantothenate---cysteine ligase: coaBC.

This pathway is Metabolic pathways - Acidipropionibacterium virtanenii.
KEGG pathway acij01100
Class: Pathway map
